Pantothenate and CoA biosynthesis in an organism or community that the file does not name
Subsystem of Peptostreptococcaceae_MAG_01_testmultiplegenomes (TheMEMOLab/SalmonMicrobialGenomeAtlas_SMGA), a genome-scale metabolic model of an organism or community that the file does not name. It holds 9 reactions and 5 genes.
The model file names no subsystems; reactions are grouped by the subsystem or pathway that their identifiers have in BiGG, VMH, KEGG or MetaCyc, so a group may be only a fragment of its pathway.

1. ATP dephospho CoA 3 phosphotransferase (R_rxn00100), EC 2.7.1.24
   ATP + Dephospho-CoA => H+ + ADP + CoA  (cytosol)
   Genes: Peptostreptococcaceae_MAG_01__testmultiplegenomes.RAST.CDS.420

2. 2 3 Dihydroxy 3 methylbutanoate hydro lyase (R_rxn00898), EC 4.2.1.9
   (R)-2,3-Dihydroxy-3-methylbutanoate => H2O + 3-Methyl-2-oxobutanoate  (cytosol)
   Genes: Peptostreptococcaceae_MAG_01__testmultiplegenomes.RAST.CDS.1100

3. ATP pantothenate 4 phosphotransferase (R_rxn02128), EC 2.7.1.33, 2.7.1.34
   ATP + Pantetheine => H+ + ADP + Pantetheine 4'-phosphate  (cytosol)
   Genes: Peptostreptococcaceae_MAG_01__testmultiplegenomes.RAST.CDS.1839

4. ATP pantothenate 4 phosphotransferase (R_rxn03047), EC 2.7.1.33
   ATP + N-[(R)-pantothenoyl]-L-cysteinate => H+ + ADP + N-((R)-4-Phosphopantothenoyl)-L-cysteine  (cytosol)
   Genes: Peptostreptococcaceae_MAG_01__testmultiplegenomes.RAST.CDS.1839

5. N R 4 Phosphopantothenoyl L cysteine carboxy lyase (R_rxn02341), EC 4.1.1.36
   H+ + N-((R)-4-Phosphopantothenoyl)-L-cysteine => CO2 + Pantetheine 4'-phosphate  (cytosol)
   Genes: Peptostreptococcaceae_MAG_01__testmultiplegenomes.RAST.CDS.2184

6. CoA apo acyl carrier protein pantetheinephosphotransferase (R_rxn06023), EC 2.7.8.-, 2.7.8.7
   CoA + Apoprotein <=> Adenosine 3',5'-bisphosphate + ACP  (cytosol)
   Genes: Peptostreptococcaceae_MAG_01__testmultiplegenomes.RAST.CDS.1527

7. ATP pantothenate 4 phosphotransferase (R_rxn12510), EC 2.7.1.33
   ATP + pnto_R => H+ + ADP + D-4'-Phosphopantothenate  (cytosol)
   Genes: Peptostreptococcaceae_MAG_01__testmultiplegenomes.RAST.CDS.1839

8. 4 Phosphopantothenate L cysteine ligase (R_rxn09177), EC 6.3.2.5
   CTP + L-Cysteine + D-4'-Phosphopantothenate => 2 H+ + Diphosphate + CMP + N-((R)-4-Phosphopantothenoyl)-L-cysteine  (cytosol)
   Genes: Peptostreptococcaceae_MAG_01__testmultiplegenomes.RAST.CDS.2184

9. 4 Phosphopantothenate L cysteine ligase (R_rxn12512), EC 6.3.2.5, 6.3.2.51
   ATP + L-Cysteine + D-4'-Phosphopantothenate => 2 H+ + Diphosphate + AMP + N-((R)-4-Phosphopantothenoyl)-L-cysteine  (cytosol)
   Genes: Peptostreptococcaceae_MAG_01__testmultiplegenomes.RAST.CDS.2184

Genes: Peptostreptococcaceae_MAG_01__testmultiplegenomes.RAST.CDS.420, Peptostreptococcaceae_MAG_01__testmultiplegenomes.RAST.CDS.1100, Peptostreptococcaceae_MAG_01__testmultiplegenomes.RAST.CDS.1839, Peptostreptococcaceae_MAG_01__testmultiplegenomes.RAST.CDS.2184, Peptostreptococcaceae_MAG_01__testmultiplegenomes.RAST.CDS.1527